Path2Models BMID000000142138: Glyoxylate and dicarboxylate metabolism
Organism: Francisella tularensis subsp. holarctica F92
9 reactions and 9 genes.
The model assigns no subsystems; reactions are grouped by the KEGG pathway of their KEGG reaction, so a group may be only a fragment of its pathway. Arrows are two-way because the pipeline did not curate directions.

reaction | equation | compartment | EC | gene rule | PMID
MNXR30609_i: isocitrate hydro-lyase (cis-aconitate-forming) | H2O + cis-aconitate(3-) ⇌ isocitrate(3-) | intracellular | 4.2.1.3 | F92_09825 | -
MNXR443_i: citrate hydro-lyase (cis-aconitate-forming) | H2O + cis-aconitate(3-) ⇌ citrate | intracellular | 4.2.1.3, 4.2.1.4 | F92_09825 | -
MNXR1298_i: acetyl-CoA:oxaloacetate C-acetyltransferase (thioester-hydrolysing) | H2O + acetyl-CoA(4-) + oxaloacetate ⇌ H(+) + CoA + citrate | intracellular | 2.3.3.1, 2.3.3.3, 4.1.3.7 | F92_09910 | -
MNXR32767_i: L-Glutamate:ammonia ligase (ADP-forming) | H(+) + L-glutamine zwitterion + ADP + phosphate ⇌ NH4(+) + ATP + L-glutamate | intracellular | 6.3.1.2 | F92_10505 or F92_10510 | -
MNXR2758_i: glycine synthase | glycine + (6S)-5,6,7,8-tetrahydrofolate + NAD(+) ⇌ NADH(2-) + CO(2) + NH4(+) + (6R)-5,10-methylenetetrahydrofolate | intracellular | 1.4.4.2, 1.8.1.4, 2.1.2.10 | F92_02595 or F92_07865 | -
MNXR2619_i: 5,10-Methylenetetrahydrofolate:glycine hydroxymethyltransferase | (6R)-5,10-methylenetetrahydrofolate + H2O + glycine ⇌ L-serine + (6S)-5,6,7,8-tetrahydrofolate | intracellular | 2.1.2.1 | F92_03855 | -
MNXR5465_i: L-Serine:glyoxylate aminotransferase | L-serine + glyoxylate ⇌ glycine + 3-hydroxypyruvate | intracellular | 2.6.1.45 | F92_03855 | -
MNXR3464_i: (S)-malate:NAD+ oxidoreductase | H(+) + NADH(2-) + oxaloacetate ⇌ NAD(+) + (S)-malate | intracellular | 1.1.1.299, 1.1.1.37, 1.1.1.38 | F92_05450 | -
MNXR4193_i: 2-Phosphoglycolate phosphohydrolase | H2O + 2-phosphonatoglycolate(3-) ⇌ glycolate + phosphate | intracellular | 3.1.3.18 | F92_08695 | -